output_orthofinder_from_sf301 (PaulineGHG/aucomana): UDP-N-acetyl-D-glucosamine biosynthesis II
Organism: an organism or community that the file does not name
4 reactions and 4 genes.

reaction | equation | compartment | EC | gene rule | PMID
GLUCOKIN-RXN: glucokinase | D-glucopyranose + ATP => D-glucopyranose 6-phosphate + ADP + H+ | cytosol | - | c2927 | -
PGLUCISOM-RXN: glucosephosphate isomerase | D-glucopyranose 6-phosphate <=> β-D-fructofuranose 6-phosphate | cytosol | - | c4991 | -
L-GLN-FRUCT-6-P-AMINOTRANS-RXN: L-glutamine:D-fructose-6-phosphate aminotransferase | β-D-fructofuranose 6-phosphate + L-glutamine <=> D-glucosamine 6-phosphate + L-glutamate | cytosol | - | c4654 | -
NAG1P-URIDYLTRANS-RXN: N-acetyl glucosamine-1-phosphate uridyltransferase | UTP + H+ + N-acetyl-α-D-glucosamine 1-phosphate => UDP-N-acetyl-α-D-glucosamine + diphosphate | cytosol | - | c4655 | -